# Porphyrin metabolism - Lactococcus lactis subsp. lactis KLDS 4.0325
KEGG pathway lld00860
Organism: Lactococcus lactis subsp. lactis KLDS 4.0325 (Prokaryotes > Bacteria > Bacilli > Lactococcus)
Genes are placed on KEGG's reference pathway by orthology. The organism may not use every step.
Class: Metabolism > Metabolism of cofactors and vitamins

Porphyrins are a group of chemical compounds with the backbone ring structure consisting of four linked pyrrole units. Metal complexes of porphyrins, as well as those of corrinoids with the one-carbon shorter ring structure, play important biological roles. They include iron-containing heme, magnesium-containing chlorophyll, nickel-containing coenzyme F430 and cobalt-containing cobamide (such as vitamin B12 coenzyme) as shown in this map.

## Reactions
* Protoporphyrin => Heme. Protoporphyrin + Fe2+ <=> Heme + 2 H+ (R00310, EC 4.98.1.1). Catalysed by protoporphyrin/coproporphyrin ferrochelatase: P620_08545.
* N1-(5-Phospho-alpha-D-ribosyl)-5,6-dimethylbenzimidazole => alpha-Ribazole. N1-(5-Phospho-alpha-D-ribosyl)-5,6-dimethylbenzimidazole + H2O <=> alpha-Ribazole + Orthophosphate (R04594, EC 3.1.3.73). Catalysed by alpha-ribazole phosphatase: P620_10290.
* Coproporphyrin III => Fe-coproporphyrin III. Fe-coproporphyrin III + 2 H+ <=> Coproporphyrin III + Fe2+ (R11329, EC 4.99.1.9). Catalysed by protoporphyrin/coproporphyrin ferrochelatase: P620_08545.
* Fe-coproporphyrin III => Heme. Fe-coproporphyrin III + 2 Hydrogen peroxide <=> Heme + 2 CO2 + 4 H2O (R11522, EC 1.3.98.5). Catalysed by hydrogen peroxide-dependent heme synthase: P620_14720.
